SRR22360822_bin.19 (ParkinsonLab/Chicken_microbiome): ppGpp biosynthesis
Organism: an organism or community that the file does not name
12 reactions and 1 gene.

1. ATP:2'-deoxy-5-hydroxymethylcytidine-5'-diphosphate phosphotransferase (rxn00107_c0), EC 2.7.4.6
   ATP + 2'-Deoxy-5-hydroxymethylcytidine-5'-diphosphate <-> ADP + 2'-Deoxy-5-hydroxymethylcytidine-5'-triphosphate  (cytosol)
   Genes: k141_153188_1663_2286

2. ATP:UDP phosphotransferase (rxn00117_c0), EC 2.7.4.6
   ATP + UDP <-> ADP + UTP  (cytosol)
   Genes: k141_153188_1663_2286

3. ATP:GDP phosphotransferase (rxn00237_c0), EC 2.7.4.6
   ATP + GDP <-> ADP + GTP  (cytosol)
   Genes: k141_153188_1663_2286

4. ATP:nucleoside-diphosphate phosphotransferase (rxn00238_c0), EC 2.7.4.6
   ATP + NDP <-> ADP + NTP  (cytosol)
   Genes: k141_153188_1663_2286

5. ATP:CDP phosphotransferase (rxn00409_c0), EC 2.7.4.6
   ATP + CDP <-> ADP + CTP  (cytosol)
   Genes: k141_153188_1663_2286

6. ATP:IDP phosphotransferase (rxn00515_c0), EC 2.7.4.6
   ATP + IDP <-> ADP + ITP  (cytosol)
   Genes: k141_153188_1663_2286

7. ATP:dADP phosphotransferase (rxn00839_c0), EC 2.7.4.6
   ATP + dADP <-> ADP + dATP  (cytosol)
   Genes: k141_153188_1663_2286

8. ATP:dGDP phosphotransferase (rxn01353_c0), EC 2.7.4.6
   ATP + dGDP <-> ADP + dGTP  (cytosol)
   Genes: k141_153188_1663_2286

9. ATP:dTDP phosphotransferase (rxn01512_c0), EC 2.7.4.6
   ATP + dTDP <-> ADP + TTP  (cytosol)
   Genes: k141_153188_1663_2286

10. ATP:dCDP phosphotransferase (rxn01673_c0), EC 2.7.4.6
   ATP + dCDP <-> ADP + dCTP  (cytosol)
   Genes: k141_153188_1663_2286

11. ATP:dUDP phosphotransferase (rxn01678_c0), EC 2.7.4.6
   ATP + dUDP <-> ADP + dUTP  (cytosol)
   Genes: k141_153188_1663_2286

12. ATP:dIDP phosphotransferase (rxn02517_c0), EC 2.7.4.6
   ATP + dIDP <-> ADP + dITP  (cytosol)
   Genes: k141_153188_1663_2286